EMBL GEMs Culturomica massiliensis Marseille P2698: Glycolysis / Gluconeogenesis
Organism: Culturomica massiliensis Marseille P2698
17 reactions and 24 genes.
The model file names no subsystems; reactions are grouped by the subsystem or pathway that their identifiers have in BiGG, VMH, KEGG or MetaCyc, so a group may be only a fragment of its pathway.

1. Enolase (ENO), EC 4.2.1.11
   D-Glycerate 2-phosphate ⇌ H2O + Phosphoenolpyruvate  (cytosol)
   Genes: WP_021987975.1

2. Pyruvate kinase (PYK), EC 2.7.1.40
   ADP + H+ + Phosphoenolpyruvate → ATP + Pyruvate  (cytosol)
   Genes: WP_021987607.1

3. Glycine-cleavage complex (GCCc), EC 1.8.1.4
   NAD+ + Dihydrolipolprotein → H+ + NADH + Lipoylprotein  (cytosol)
   Genes: WP_068690791.1 or WP_068691888.1

4. Phosphoglycerate mutase (PGM), EC 5.4.2.12
   D-Glycerate 2-phosphate ⇌ 3-Phospho-D-glycerate  (cytosol)
   Genes: WP_021988790.1 or WP_068690460.1

5. Phosphoglycerate kinase (PGK), EC 2.7.2.3
   3-Phospho-D-glycerate + ATP ⇌ 3-Phospho-D-glyceroyl phosphate + ADP  (cytosol)
   Genes: WP_021989423.1

6. Glyceraldehyde-3-phosphate dehydrogenase (GAPD), EC 1.2.1.59
   Glyceraldehyde 3-phosphate + NAD+ + Phosphate ⇌ 3-Phospho-D-glyceroyl phosphate + H+ + NADH  (cytosol)
   Genes: WP_068692213.1

7. Fructose-bisphosphate aldolase (FBA), EC 4.1.2.13
   D-Fructose 1,6-bisphosphate ⇌ Dihydroxyacetone phosphate + Glyceraldehyde 3-phosphate  (cytosol)
   Genes: WP_021989377.1 or WP_068690459.1 or WP_068691976.1

8. Triose-phosphate isomerase (TPI), EC 5.3.1.1
   Dihydroxyacetone phosphate ⇌ Glyceraldehyde 3-phosphate  (cytosol)
   Genes: WP_021989423.1 or WP_068689725.1

9. Fructose-bisphosphatase (FBP), EC 3.1.3.11
   D-Fructose 1,6-bisphosphate + H2O → D-Fructose 6-phosphate + Phosphate  (cytosol)
   Genes: WP_021987633.1

10. Phosphofructokinase (PFK), EC 2.7.1.11
   ATP + D-Fructose 6-phosphate → ADP + D-Fructose 1,6-bisphosphate + H+  (cytosol)
   Genes: WP_021986848.1 or WP_021988402.1 or WP_068690632.1

11. Phosphofructokinase (ppi-dependent (PFK_ppi), EC 2.7.1.90
   D-Fructose 6-phosphate + Diphosphate → D-Fructose 1,6-bisphosphate + H+ + Phosphate  (cytosol)
   Genes: WP_068689518.1

12. Glucose-6-phosphate isomerase (PGI), EC 5.3.1.9
   D-Glucose 6-phosphate ⇌ D-Fructose 6-phosphate  (cytosol)
   Genes: WP_068689519.1

13. Glucose-6-phosphate phosphatase (G6PP), EC 3.1.3.9
   D-Glucose 6-phosphate + H2O → D-Glucose + Phosphate  (cytosol)
   Genes: WP_068692020.1

14. Hexokinase (D-glucose:ATP) (HEX1), EC 2.7.1.2
   ATP + D-Glucose → ADP + D-Glucose 6-phosphate + H+  (cytosol)
   Genes: WP_021986665.1

15. Glycogen phosphorylase (GLCP)
   Glycogen + Phosphate → D-Glucose 1-phosphate  (cytosol)
   Genes: WP_021987170.1 or WP_068688703.1

16. Glucose-1-phosphate adenylyltransferase (GLGC), EC 2.7.7.27
   ATP + D-Glucose 1-phosphate + H+ → ADPglucose + Diphosphate  (cytosol)

17. Glycogen synthase (ADPGlc) (GLCS1), EC 2.4.1.21
   ADPglucose → ADP + Glycogen + H+  (cytosol)
   Genes: WP_068691082.1 or WP_068692274.1